One subsystem of modelPP_Inulinase (edkerk/pcSecYeastSpecies), a genome-scale metabolic model of Komagataella phaffii GS115: 32 reactions.
The model file names no subsystems; reactions are grouped by the subsystem or pathway that their identifiers have in BiGG, VMH, KEGG or MetaCyc, so a group may be only a fragment of its pathway.

- ATP [cytoplasm] <=> ATP [nucleus]. ATP transport into nucleus, no gene assigned.
- dUDP [cytoplasm] <=> dUDP [nucleus]. DUDP nuclear transport, no gene assigned.
- 1D-myo-Inositol 1,3,4,5,6-pentakisphosphate [cytoplasm] <=> 1D-myo-Inositol 1,3,4,5,6-pentakisphosphate [nucleus]. MI13456Ptn nuclear transport, no gene assigned.
- Deamino-NAD+ [cytoplasm] <=> Deamino-NAD+ [nucleus]. deamido-NAD nuclear transport, no gene assigned.
- Acetyl-CoA [cytoplasm] <=> Acetyl-CoA [nucleus]. acetyl-CoA transport, nuclear, no gene assigned.
- H+ [cytoplasm] + 2-Oxoglutarate [cytoplasm] <=> H+ [nucleus] + 2-Oxoglutarate [nucleus]. 2-oxoglutarate nuclear transport via proton symport, no gene assigned.
- Carbamoyl phosphate [cytoplasm] <=> Carbamoyl phosphate [nucleus]. carbamoyl phosphate nuclear transport via diffusion, no gene assigned.
- CDP [cytoplasm] <=> CDP [nucleus]. CDP nuclear transport, no gene assigned.
- CoA [cytoplasm] <=> CoA [nucleus]. coenzyme A transport, nuclear, no gene assigned.
- dADP [cytoplasm] <=> dADP [nucleus]. DADP nuclear transport, no gene assigned.
- dCDP [cytoplasm] <=> dCDP [nucleus]. dCDP nuclear transport, no gene assigned.
- dGDP [cytoplasm] <=> dGDP [nucleus]. dGDP nuclear transport, no gene assigned.
- dUMP [cytoplasm] <=> dUMP [nucleus]. dUMP nuclear transport, no gene assigned.
- Formate [mitochondrion] => Formate [cytoplasm]. Formate transport, nuclear, no gene assigned.
- GDP [cytoplasm] <=> GDP [nucleus]. GDP nuclear transport, no gene assigned.
- H+ [cytoplasm] + L-Glutamine [cytoplasm] <=> H+ [nucleus] + L-Glutamine [nucleus]. glutamine nuclear transport via proton symport, no gene assigned.
- H+ [cytoplasm] + L-Glutamate [cytoplasm] <=> H+ [nucleus] + L-Glutamate [nucleus]. glutamate nuclear transport via proton symport, no gene assigned.
- H2O2 [cytoplasm] <=> H2O2 [nucleus]. hydrogen peroxide nuclear transport, no gene assigned.
- myo-Inositol hexakisphosphate [cytoplasm] <=> myo-Inositol hexakisphosphate [nucleus]. inositol hexakisphosphate nuclear transport (diffusion), no gene assigned.
- NAD+ [nucleus] <=> NAD+ [cytoplasm]. NAD transport, nuclear through pores, no gene assigned.
- Ammonium [cytoplasm] <=> Ammonium [nucleus]. ammonia nuclear transport, no gene assigned.
- H+ [cytoplasm] + Phosphate [cytoplasm] <=> H+ [nucleus] + Phosphate [nucleus]. phosphate nuclear transport via proton symport, no gene assigned.
- phosphatidyl-1D-myo-inositol, yeast-specific [cytoplasm] <=> phosphatidyl-1D-myo-inositol, yeast-specific [nucleus]. phosphatidyl-1D-myo-insoitol nuclear transport, yeast-specific, no gene assigned.
- UMP [cytoplasm] <=> UMP [nucleus]. UMP nuclear transport, no gene assigned.
- AMP [nucleus] <=> AMP [cytoplasm]. AMP transport via diffusion (cytosol to nucleus), no gene assigned.
- 1D-myo-Inositol 1,4,5-trisphosphate [cytoplasm] <=> 1D-myo-Inositol 1,4,5-trisphosphate [nucleus]. 1D-myo-Inositol 1,4,5-phosphate transport into nucleus, no gene assigned.
- N-Carbamoyl-L-aspartate [nucleus] <=> N-Carbamoyl-L-aspartate [cytoplasm]. N-carbomoyl-L-aspartate transport, diffusion, no gene assigned.
- CO2 [nucleus] <=> CO2 [cytoplasm]. CO2 nuclear transport via diffusion, no gene assigned.
- H2O [nucleus] <=> H2O [cytoplasm]. H2O transport, nuclear, no gene assigned.
- Bicarbonate [cytoplasm] <=> Bicarbonate [nucleus]. bicarbonate nuclear transport via diffusion, no gene assigned.
- L-Aspartate [nucleus] <=> L-Aspartate [cytoplasm]. L-aspartate nuclear transport via diffusion, no gene assigned.
- H+ [cytoplasm] + L-Aspartate [cytoplasm] <=> H+ [nucleus] + L-Aspartate [nucleus]. aspartate nuclear transport via proton symport, no gene assigned.

Subsystem: Transport, Nuclear